One subsystem of AGORA2 Bifidobacterium breve MCC 1605, a genome-scale metabolic model of Bifidobacterium breve MCC 1605, version 2.01: 8 reactions and 5 genes.

- L-Aspartate 4-semialdehyde + Pyruvate -> 2,3-Dihydrodipicolinate + 2 H2O + H+ in the cytosol. dihydrodipicolinate synthase (EC 4.3.3.7), no gene assigned. MetaNetX MNXR1557.
- 2,3-Dihydrodipicolinate + H+ + NADPH -> NADP+ + 2,3,4,5-Tetrahydrodipicolinate in the cytosol. dihydrodipicolinate reductase (NADPH) (EC 1.3.1.26), no gene assigned. MetaNetX MNXR1556.
- H2O + Succinyl-CoA + 2,3,4,5-Tetrahydrodipicolinate -> CoA + N-Succinyl-2-L-amino-6-oxoheptanedioate in the cytosol. tetrahydrodipicolinate succinylase (EC 2.3.1.117), encoded by BBM1605_RS08370. MetaNetX MNXR5036.
- 2-Oxoglutarate + N-Succinyl-LL-2,6-diaminoheptanedioate <-> L-glutamate + N-Succinyl-2-L-amino-6-oxoheptanedioate in the cytosol. succinyldiaminopimelate transaminase (EC 2.6.1.17), encoded by BBM1605_RS05625. MetaNetX MNXR32377.
- L-2-Amino-6-oxopimelate -> H2O + H+ + 2,3,4,5-Tetrahydrodipicolinate in the cytosol. L-2-Amino-6-oxopimelate conversion to 2,3,4,5-Tetrahydrodipicolinate (spontaneous), no gene assigned. MetaNetX MNXR15641.
- H2O + N-Succinyl-LL-2,6-diaminoheptanedioate -> LL-2,6-Diaminoheptanedioate + Succinate in the cytosol. succinyl-diaminopimelate desuccinylase (EC 3.5.1.18), encoded by BBM1605_RS03325. MetaNetX MNXR4792.
- LL-2,6-Diaminoheptanedioate <-> meso-2,6-Diaminoheptanedioate in the cytosol. diaminopimelate epimerase (EC 5.1.1.7), encoded by BBM1605_RS05825. MetaNetX MNXR1432.
- meso-2,6-Diaminoheptanedioate + H+ -> CO2 + L-lysine in the cytosol. diaminopimelate decarboxylase (EC 4.1.1.20), encoded by BBM1605_RS08550. MetaNetX MNXR1430.

Subsystem: Lysine metabolism